SRR22360834_bin.7 (ParkinsonLab/Chicken_microbiome): hypotaurine degradation
Organism: an organism or community that the file does not name
25 reactions and 1 gene.

1. 2,5-dioxopentanoate:NADP+ 5-oxidoreductase, EC 1.2.1.3, 1.1.1.70
   H2O + NADP + 2,5-Dioxopentanoate <-> 2 H+ + NADPH + 2-Oxoglutarate  (cytosol)
   Genes: k141_3816_4961_2403

2. Acetaldehyde:NAD+ oxidoreductase, EC 1.2.1.3, 1.1.1.70
   H2O + NAD + Acetaldehyde -> 2 H+ + NADH + Acetate  (cytosol)
   Genes: k141_3816_4961_2403

3. 3-aminopropanal:NAD+ oxidoreductase, EC 1.2.1.3, 1.1.1.70
   2 H+ + NADH + beta-Alanine <-> H2O + NAD + 3-Aminopropanal  (cytosol)
   Genes: k141_3816_4961_2403

4. D-Glyceraldehyde:NAD+ oxidoreductase, EC 1.2.1.3, 1.1.1.70
   H2O + NAD + D-Glyceraldehyde -> 2 H+ + NADH + Glycerate  (cytosol)
   Genes: k141_3816_4961_2403

5. 4-Aminobutyraldehyde:NAD+ oxidoreductase, EC 1.2.1.3, 1.1.1.70
   H2O + NADP + 4-Aminobutanal -> 2 H+ + NADPH + GABA  (cytosol)
   Genes: k141_3816_4961_2403

6. 4-aminobutanal:NAD+ 1-oxidoreductase, EC 1.2.1.3, 1.1.1.70
   H2O + NAD + 4-Aminobutanal -> 2 H+ + NADH + GABA  (cytosol)
   Genes: k141_3816_4961_2403

7. Indole-3-acetaldehyde:NAD+ oxidoreductase, EC 1.2.1.3, 1.1.1.70
   H2O + NAD + Indoleacetaldehyde <-> 2 H+ + NADH + Indoleacetate  (cytosol)
   Genes: k141_3816_4961_2403

8. 2-Propyn-1-al:NAD+ oxidoreductase, EC 1.2.1.3, 1.1.1.70
   H2O + NAD + 2-Propyn-1-al <-> 2 H+ + NADH + Propynoate  (cytosol)
   Genes: k141_3816_4961_2403

9. D-Glucuronolactone:NAD+ oxidoreductase, EC 1.2.1.3, 1.1.1.70
   2 H2O + NAD + Glucurone -> 3 H+ + NADH + D-Glucarate  (cytosol)
   Genes: k141_3816_4961_2403

10. 4-Trimethylammoniobutanal:NAD+ 1-oxidoreductase, EC 1.2.1.3, 1.1.1.70
   H2O + NAD + 4-Trimethylammoniobutanal <-> 2 H+ + NADH + gamma-butyrobetaine  (cytosol)
   Genes: k141_3816_4961_2403

11. 3,4-Dihydroxyphenylacetaldehyde:NAD+ oxidoreductase, EC 1.2.1.3, 1.1.1.70
   H2O + NAD + Protocatechuatealdehyde <-> 2 H+ + NADH + Homoprotocatechuate  (cytosol)
   Genes: k141_3816_4961_2403

12. (S)-Methylmalonate semialdehyde:NAD+ oxidoreductase, EC 1.2.1.3, 1.1.1.70
   H2O + NAD + 3-Oxo-2-methylpropanoate <-> 2 H+ + NADH + Methylmalonate  (cytosol)
   Genes: k141_3816_4961_2403

13. Imidazole acetaldehyde:NAD+ oxidoreductase, EC 1.2.1.3, 1.1.1.70
   H2O + NAD + Imidazole acetaldehyde <-> 2 H+ + NADH + 4-Imidazoleacetate  (cytosol)
   Genes: k141_3816_4961_2403

14. 3alpha,7alpha-Dihydroxy-5beta-cholestan-26-al:NAD+ oxidoreductase, EC 1.2.1.3, 1.1.1.70
   H2O + NAD + 3alpha,7alpha-Dihydroxy-5beta-cholestan-26-al <-> 2 H+ + NADH + 3alpha,7alpha-Dihydroxy-5beta-cholestanate  (cytosol)
   Genes: k141_3816_4961_2403

15. 3,4-Dihydroxymandelaldehyde:NAD+ oxidoreductase, EC 1.2.1.3, 1.1.1.70
   H2O + NAD + 3,4-Dihydroxymandelaldehyde <-> 2 H+ + NADH + Dihydroxymandelic acid  (cytosol)
   Genes: k141_3816_4961_2403

16. 3-Methoxy-4-hydroxyphenylglycolaldehyde:NAD+ oxidoreductase, EC 1.2.1.3, 1.1.1.70
   H2O + NAD + 3-Methoxy-4-hydroxyphenylglycolaldehyde <-> 2 H+ + NADH + Vanillylmandelic acid  (cytosol)
   Genes: k141_3816_4961_2403

17. 5-Hydroxyindoleacetaldehyde:NAD+ oxidoreductase, EC 1.2.1.3, 1.1.1.70
   H2O + NAD + 5-Hydroxyindoleacetaldehyde <-> 2 H+ + NADH + 5-Hydroxyindoleacetate  (cytosol)
   Genes: k141_3816_4961_2403

18. N4-Acetylaminobutanal:NAD+ oxidoreductase, EC 1.2.1.3, 1.1.1.70
   H2O + NAD + N4-Acetylaminobutanal <-> 2 H+ + NADH + 4-Acetamidobutanoate  (cytosol)
   Genes: k141_3816_4961_2403

19. Chloroacetaldehyde:NAD+ oxidoreductase, EC 1.2.1.3, 1.1.1.70
   H2O + NAD + 2-Chloroethanal <-> 2 H+ + NADH + Chloroacetic acid  (cytosol)
   Genes: k141_3816_4961_2403

20. Aldehyde:NAD+ oxidoreductase, EC 1.2.1.3, 1.1.1.70
   H2O + NAD + Perillaldehyde <-> 2 H+ + NADH + Perillic acid  (cytosol)
   Genes: k141_3816_4961_2403

21. 1-octanal dehydrogenase (NAD+), EC 1.2.1.3, 1.1.1.70
   H2O + NAD + octanal <-> 2 H+ + NADH + octanoate  (cytosol)
   Genes: k141_3816_4961_2403

22. fatty aldehyde dehydrogenase, EC 1.2.1.3, 1.1.1.70
   H2O + NAD + 1-Octanal <-> 2 H+ + NADH + octanoate  (cytosol)
   Genes: k141_3816_4961_2403

23. aldehyde dehydrogenase, putative / antiquitin, putative, EC 1.2.1.3, 1.1.1.70
   H2O + Acetaldehyde + NADP -> 2 H+ + Acetate + NADPH  (cytosol)
   Genes: k141_3816_4961_2403

24. 3-Butyn-1-al:NAD+ oxidoreductase, EC 1.2.1.3, 1.1.1.70
   H2O + NAD + 3-Butyn-1-al <-> 2 H+ + NADH + 3-Butynoate  (cytosol)
   Genes: k141_3816_4961_2403

25. ALDEHYDE DEHYDROGENASE, EC 1.2.1.3, 1.1.1.70
   H2O + NAD + 2-Oxopropanal -> 2 H+ + Pyruvate + NADH  (cytosol)
   Genes: k141_3816_4961_2403